One subsystem of iTM686_biofuels.sbml3 (SystemsBioinformatics/cbmpy), a genome-scale metabolic model of Synechocystis sp. PCC 6803: 13 reactions and 11 genes.

- H2O + Maltose → 2 D-Glucose in the cytosol. alpha-glucosidase (EC 3.2.1.20), encoded by sll1676.
- ATP + D-Galactose → ADP + H+ + alpha-D-Galactose 1-phosphate in the cytosol. galactokinase (EC 2.7.1.6), no gene assigned.
- Glycerol 3-phosphate + ADPglucose → ADP + H+ + 2-(beta-D-Glucosyl)-sn-glycerol 3-phosphate in the cytosol. glucosylglycerol-phosphate synthase (EC 2.4.1.213), encoded by sll1566.
- H2O + 2-(beta-D-Glucosyl)-sn-glycerol 3-phosphate → Phosphate + 2-(beta-D-Glucosyl)-sn-glycerol in the cytosol. glucosylglycerol 3-phosphatase (EC 3.1.3.69), encoded by slr0746.
- Phosphate + Glycogen → D-Glucose 1-phosphate in the cytosol. glycogen phosphorylase (EC 2.4.1.1), encoded by sll0158 or sll1356 or slr1367.
- ATP + H+ + D-Glucose 1-phosphate → Diphosphate + ADPglucose in the cytosol. glucose-1-phosphate adenylyltransferase (EC 2.7.7.27), encoded by slr1176.
- ADPglucose → ADP + H+ + Glycogen in the cytosol. glycogen synthase (ADPGlc) (EC 2.4.1.21), encoded by sll0945 or sll1393.
- Glycogen → branching glycogen in the cytosol. 1,4-alpha-glucan branching enzyme (glycogen -> bglycogen) (EC 2.4.1.18), encoded by sll0158.
- Phosphate + branching glycogen → D-Glucose 1-phosphate in the cytosol. glycogen phosphorylase (EC 2.4.1.1), encoded by (sll1356) or (slr1367).
- H+ + UTP + D-Glucose 1-phosphate ⇌ Diphosphate + UDPglucose in the cytosol. UTP-glucose-1-phosphate uridylyltransferase (EC 2.7.7.9), no gene assigned.
- D-Fructose 6-phosphate + UDPglucose → H+ + UDP + Sucrose 6-phosphate in the cytosol. sucrose phosphate synthase (EC 2.4.1.14), encoded by sll0045.
- H2O + Sucrose 6-phosphate → Phosphate + Sucrose in the cytosol. sucrose-phosphate phosphatase (EC 3.1.3.24), encoded by slr0953.
Boundary reactions, cytosol, leaves the system: Glycogen.

Subsystem: Starch and sucrose metabolism